AGORA2 Salmonella enterica subsp enterica serovar Montevideo str 19N: Vitamin B12 metabolism
Organism: Salmonella enterica subsp enterica serovar Montevideo str 19N
36 reactions and 30 genes.

reaction | equation | compartment | EC | gene rule | PMID
Cobinamide adenyltransferase | ATP + Cobinamide + H+ <-> Adenosyl cobinamide + triphosphate(5-) | cytosol | 2.5.1.17 | SEEM19N_RS11875 | -
Adenosyl cobinamide kinase | Adenosyl cobinamide + ATP -> Adenosyl cobinamide phosphate + ADP + H+ | cytosol | 2.7.1.156 | SEEM19N_RS03190 or (SEEM19N_RS20785 or WP_000951817.1) | -
Adenosyl cobinamide phosphate guanyltransferase | Adenosyl cobinamide phosphate + GTP + H+ -> Adenosine-GDP-cobinamide + Diphosphate | cytosol | 2.7.1.156 | 763919.3.657_35.peg | -
Adenosylcobalamin 5-phosphate synthase | Adenosine-GDP-cobinamide + N1-(alpha-D-ribosyl)-5,6-dimethylbenzimidazole -> Adenosylcobalamin + GMP + H+ | cytosol | 3.1.3.73 | 763919.3.658_37.peg | -
Adenosyl cobinamide kinase (GTP) | Adenosyl cobinamide + GTP -> Adenosyl cobinamide phosphate + GDP + H+ | cytosol | 2.7.1.156 | SEEM19N_RS03190 or (SEEM19N_RS20785 or WP_000951817.1) | -
NADH cobIIalamin oxidoreductase | 2 Cob(I)alamin + H+ + NAD+ <-> 2 Cob(II)alamin + NADH | cytosol | 1.16.1.4 | SEEM19N_RS03015 | -
precorrin-3B C17-methyltransferase | S-Adenosyl-L-methionine + cobalt-precorrin 3 -> S-Adenosyl-L-homocysteine + cobalt-precorrin 4 | cytosol | 2.1.1.131 | 763919.3.647_9.peg or 763919.3.648_9.peg | -
S adenosyl L methionine precorrin 1 C methyltransferase | S-Adenosyl-L-methionine + Precorrin 1 <-> S-Adenosyl-L-homocysteine + dihydrosirohydrochlorin | cytosol | - | SEEM19N_RS10720 | -
S adenosyl L methionine uroporphyrinogen III C methyltransferase | S-Adenosyl-L-methionine + Uroporphyrinogen III <-> S-Adenosyl-L-homocysteine + H+ + Precorrin 1 | cytosol | - | SEEM19N_RS10720 | -
precorrin-2 C20-methyltransferase | S-Adenosyl-L-methionine + dihydrosirohydrochlorin -> S-Adenosyl-L-homocysteine + H+ + Precorrin 3 A | cytosol | 2.1.1.130 | 763919.3.651.peg | -
sirohydrochlorin dehydrogenase (NAD) | dihydrosirohydrochlorin + NAD+ -> H+ + NADH + sirohydrochlorin | cytosol | 1.3.1.76, 2.1.1.107 | 763919.3.2204_1_2.peg or 763919.3.2204_1_2.peg | -
sirohydrochlorin cobaltochelatase, irreversible | Co2+ + sirohydrochlorin -> cobalt-precorrin 2 + H+ | cytosol | 4.99.1.3 | 763919.3.650_3.peg | -
sirohydrochlorin ferrochelatase | Fe2+ + sirohydrochlorin -> 3 H+ + Siroheme | cytosol | 2.1.1.107, 1.3.1.76, 4.99.1.4 | SEEM19N_RS10720 or SEEM19N_RS03155 | -
precorrin-4 C11-methyltransferase | S-Adenosyl-L-methionine + cobalt-precorrin 4 -> S-Adenosyl-L-homocysteine + cobalt-precorrin 5 + H+ | cytosol | 2.1.1.133 | - | -
precorrin-5 C1-methyltransferase | S-Adenosyl-L-methionine + cobalt-precorrin 5 + H2O -> Acetaldehyde + S-Adenosyl-L-homocysteine + cobalt-precorrin 6 + H+ | cytosol | 2.1.1.- | - | -
precorrin-6A reductase | cobalt-precorrin 6 + H+ + NADPH -> cobalt-dihydro-precorrin 6 + NADP+ | cytosol | 1.3.1.54 | 763919.3.649_15.peg | -
precorrin-6Y C5,15-methyltransferase (decarboxylating) | 2 S-Adenosyl-L-methionine + cobalt-dihydro-precorrin 6 -> 2 S-Adenosyl-L-homocysteine + CO2 + cobalt-precorrin 8 + H+ | cytosol | 2.1.1.132 | 763919.3.644_21.peg | -
precorrin-8X methylmutase | cobalt-precorrin 8 <-> Cobyrinate | cytosol | 5.4.1.2 | 763919.3.642_24.peg | -
Cob(II)yrinate a,c-diamide synthase (glutamine-hydrolysing) | 2 ATP + Cobyrinate + 2 L-glutamine + H2O -> 2 ADP + Cob(II)yrinate a,c diamide + 2 L-glutamate + H+ + Diphosphate | cytosol | 6.3.1.- | 763919.3.640_27.peg | -
cob(II)yrinic acid a,c-diamide reductase | 2 Cob(II)yrinate a,c diamide + NADH -> 2 Cob(I)yrinate a,c diamide + H+ + NAD+ | cytosol | 1.16.8.1 | - | -
cob(I)yrinic acid a,c-diamide adenosyltransferase | ATP + Cob(I)yrinate a,c diamide + H+ -> Adenosyl cobyrinate diamide + triphosphate(5-) | cytosol | 2.5.1.17 | 763919.3.2431_29.peg or 763919.3.625_31.peg | -
adenosylcobyric acid synthase (glutamine-hydrolysing) | Adenosyl cobyrinate diamide + 4 ATP + 4 L-glutamine + 4 H2O -> adenosyl-cobyric acid + 4 ADP + 4 L-glutamate + 4 H+ + 4 phosphate | cytosol | 6.3.5.10 | 763919.3.656.peg | -
adenosylcobinamide-phosphate synthase | adenosyl-cobyric acid + 1-Aminopropan-2-ol + ATP -> Adenosyl cobinamide + ADP + H+ + phosphate | cytosol | 6.3.1.10 | 763919.3.657_35.peg or 763919.3.678.peg | -
adenosylcobinamide-phosphate synthase | adenosyl-cobyric acid + D-1-Aminopropan-2-ol O-phosphate + ATP -> Adenosyl cobinamide phosphate + ADP + H+ + phosphate | cytosol | 6.3.1.10 | 763919.3.641_33.peg | -
Precorrin-5 C1-methyltransferase, step 2 | S-Adenosyl-L-methionine + Cobalt-precorrin-5b -> S-Adenosyl-L-homocysteine + cobalt-precorrin 6 | cytosol | - | 763919.3.643_13.peg | -
Oxygen Independent coproporphyrinogen-III oxidase | 2 S-Adenosyl-L-methionine + Coproporphyrinogen III -> 2 CO2 + 2 5-Deoxyadenosine + 2 L-methionine + Protoporphyrinogen IX | cytosol | 1.3.99.22 | SEEM19N_RS21790 | -
protoporphyrinogen oxidase (anaerobic) | 3 Fumarate + Protoporphyrinogen IX -> Protoporphyrin + 3 Succinate | cytosol | 1.3.3.4 | SEEM19N_RS20535 | -
L threonine kinase | ATP + L-threonine -> ADP + H+ + L-Threonine O-3-phosphate | cytosol | 2.7.1.177 | - | -
threonine-phosphate decarboxylase | H+ + L-Threonine O-3-phosphate -> D-1-Aminopropan-2-ol O-phosphate + CO2 | cytosol | 4.1.1.81 | 763919.3.2805.peg | -
precorrin-3B C17-methyltransferase | S-Adenosyl-L-methionine + Precorrin 3B -> S-Adenosyl-L-homocysteine + 3 H+ + Precorrin 4 | cytosol | 2.1.1.131 | 763919.3.647_9.peg or 763919.3.648_9.peg | -
precorrin-4 C11-methyltransferase | S-Adenosyl-L-methionine + Precorrin 4 -> S-Adenosyl-L-homocysteine + H+ + Precorrin 5 | cytosol | 2.1.1.133 | 763919.3.646.peg | -
precorrin-6A reductase | H+ + NADPH + Precorrin 6A -> NADP+ + Precorrin 6B | cytosol | 1.3.1.54 | 763919.3.649_15.peg | -
precorrin-6Y C5,15-methyltransferase (decarboxylating) | 2 S-Adenosyl-L-methionine + Precorrin 6B -> 2 S-Adenosyl-L-homocysteine + CO2 + 2 H+ + Precorrin 8 | cytosol | 2.1.1.132 | 763919.3.645_17.peg | -
precorrin-8X methylmutase | H+ + Precorrin 8 -> Hydrogenobyrinate | cytosol | 5.4.1.2 | 763919.3.642_24.peg | -
Hydrogenobyrinate  <=> Hydrogenobyrinate a,c diamide | 2 ATP + 2 L-glutamine + H2O + Hydrogenobyrinate -> 2 ADP + 2 L-glutamate + H+ + Hydrogenobyrinate a,c diamide + Diphosphate | cytosol | 6.3.5.9, 6.3.5.11 | 763919.3.640_27.peg | -
alpha-ribazole 5-phosphate phosphatase | N1-(5-Phospho-alpha-D-ribosyl)-5,6-dimethylbenzimidazole + H2O -> phosphate + N1-(alpha-D-ribosyl)-5,6-dimethylbenzimidazole | cytosol | 3.1.3.- | SEEM19N_RS13680 | -